Glycerophospholipid metabolism in Holzapfeliella floricola DSM 23037 = JCM 16512
Subsystem of Lactobacillus floricola DSM 23037 = JCM 16512 (Tjmoutinho/Lactobacillus), a genome-scale metabolic model of Holzapfeliella floricola DSM 23037 = JCM 16512. It holds 7 reactions and 7 genes.
The model file names no subsystems; reactions are grouped by the subsystem or pathway that their identifiers have in BiGG, VMH, KEGG or MetaCyc, so a group may be only a fragment of its pathway.

- Aminoethanol ⇌ NH3 + Acetaldehyde in the cytosol. ethanolamine ammonia-lyase (acetaldehyde-forming) (EC 4.3.1.7), encoded by 1423744_._3_._peg_._1373 or 1423744_._3_._peg_._1374 or 1423744_._3_._peg_._1375.
- NADP + Glycerol-3-phosphate ⇌ NADPH + H+ + Glycerone-phosphate in the cytosol. sn-Glycerol-3-phosphate:NADP+ 2-oxidoreductase (EC 1.1.1.94), encoded by 1423744_._3_._peg_._26 or 1423744_._3_._peg_._26.
- NAD + Glycerol-3-phosphate ⇌ NADH + H+ + Glycerone-phosphate in the cytosol. sn-Glycerol-3-phosphate:NAD+ 2-oxidoreductase (EC 1.1.1.8, 1.1.1.94), encoded by 1423744_._3_._peg_._26 or 1423744_._3_._peg_._26.
- Glycerone-phosphate + Acyl-CoA ⇌ CoA + Acylglycerone phosphate in the cytosol. Acyl-CoA:glycerone-phosphate O-acyltransferase (EC 2.3.1.42), encoded by 1423744_._3_._peg_._993.
- CTP + Phosphoethanolamine ⇌ PPi + CDPethanolamine in the cytosol. CTP:ethanolamine-phosphate cytidylyltransferase (EC 2.7.7.14), encoded by 1423744_._3_._peg_._1534 or 1423744_._3_._peg_._1535.
- H+ + Glycerol-3-phosphate + Aminoethanol → H2O + Glycerophosphoethanolamine in the cytosol. sn-Glycero-3-phosphoethanolamine glycerophosphohydrolase (EC 3.1.4.2, 3.1.4.46), no gene assigned.
- CMP + 2 H+ + Glycerol-3-phosphate → H2O + CDPglycerol in the cytosol. CDPglycerol phosphoglycerohydrolase (EC 3.6.1.16), no gene assigned.